Pathway: Quorum sensing - Candidatus Portiera aleyrodidarum TV-BCN
KEGG pathway plb02024
Organism: Candidatus Portiera aleyrodidarum TV-BCN (Prokaryotes > Bacteria > other Gammaproteobacteria > Portiera)
Derived from the reference map by orthology, which does not show that the pathway is active here.
Class: Cellular Processes > Cellular community - prokaryotes

## Genes
  trpE (PTV_240): Anthranilate synthase component 1 [K01657; EC 4.1.3.27]
  trpG (PTV_239): Anthranilate synthase component II [K01658; EC 4.1.3.27]
  aroF (PTV_027): Phospho-2-dehydro-3-deoxyheptonate aldolase, Tyr-sensitive [K01626; EC 2.5.1.54]
  yidC (PTV_269): Membrane protein insertase YidC [K03217]
  secE (PTV_147): Preprotein translocase subunit SecE [K03073]
  secY (PTV_116): Protein translocase subunit SecY [K03076]
  secA (PTV_256): Protein translocase subunit SecA [K03070; EC 7.4.2.8]
